Pathway: Purine metabolism - Pseudomonas simiae PICF7
KEGG pathway pff00230
Organism: Pseudomonas simiae PICF7 (Prokaryotes > Bacteria > other Gammaproteobacteria > Pseudomonas)
The steps and any description are KEGG's general ones. This genome's genes are matched to them by orthology.
Only part of this genome's gene assignments is listed here.
Class: Metabolism > Nucleotide metabolism

De novo purine biosynthesis, PRPP + glutamine => IMP (module M00048, complete in this genome)
1. 5-Phospho-alpha-D-ribose 1-diphosphate + L-Glutamine => 5-Phosphoribosylamine. 5-Phosphoribosylamine + Diphosphate + L-Glutamate <=> L-Glutamine + 5-Phospho-alpha-D-ribose 1-diphosphate + H2O (R01072, EC 2.4.2.14). Catalysed by amidophosphoribosyltransferase: PFLUOLIPICF717805.
2. 5-Phosphoribosylamine => 5'-Phosphoribosylglycinamide. Reaction R04144.
3. 5'-Phosphoribosylglycinamide => 5'-Phosphoribosyl-N-formylglycinamide. 10-Formyltetrahydrofolate + 5'-Phosphoribosylglycinamide <=> Tetrahydrofolate + 5'-Phosphoribosyl-N-formylglycinamide (R04325, EC 2.1.2.2). Catalysed by phosphoribosylglycinamide formyltransferase 1: purN (PFLUOLIPICF716210). Alternatively: Formate + ATP + 5'-Phosphoribosylglycinamide <=> ADP + Orthophosphate + 5'-Phosphoribosyl-N-formylglycinamide (R06974, EC 6.3.1.21). Catalysed by phosphoribosylglycinamide formyltransferase 2: purT (PFLUOLIPICF713520).
4. 5'-Phosphoribosyl-N-formylglycinamide => 2-(Formamido)-N1-(5'-phosphoribosyl)acetamidine. Reaction R04463.
5. 2-(Formamido)-N1-(5'-phosphoribosyl)acetamidine => Aminoimidazole ribotide. Reaction R04208.
6. Aminoimidazole ribotide => 5-Carboxyamino-1-(5-phospho-D-ribosyl)imidazole. ATP + Aminoimidazole ribotide + HCO3- <=> ADP + Orthophosphate + 5-Carboxyamino-1-(5-phospho-D-ribosyl)imidazole (R07404, EC 6.3.4.18). Catalysed by 5-(carboxyamino)imidazole ribonucleotide synthase: PFLUOLIPICF708675.
7. 5-Carboxyamino-1-(5-phospho-D-ribosyl)imidazole <=> 1-(5-Phospho-D-ribosyl)-5-amino-4-imidazolecarboxylate (R07405, EC 5.4.99.18). Catalysed by 5-(carboxyamino)imidazole ribonucleotide mutase: PFLUOLIPICF708670.
8. 1-(5-Phospho-D-ribosyl)-5-amino-4-imidazolecarboxylate <=> 1-(5'-Phosphoribosyl)-5-amino-4-(N-succinocarboxamide)-imidazole. Reaction R04591.
9. 1-(5'-Phosphoribosyl)-5-amino-4-(N-succinocarboxamide)-imidazole <=> 1-(5'-Phosphoribosyl)-5-amino-4-imidazolecarboxamide. 1-(5'-Phosphoribosyl)-5-amino-4-(N-succinocarboxamide)-imidazole <=> Fumarate + 1-(5'-Phosphoribosyl)-5-amino-4-imidazolecarboxamide (R04559, EC 4.3.2.2). Catalysed by adenylosuccinate lyase: PFLUOLIPICF720065.
10. 1-(5'-Phosphoribosyl)-5-amino-4-imidazolecarboxamide => 1-(5'-Phosphoribosyl)-5-formamido-4-imidazolecarboxamide. 10-Formyltetrahydrofolate + 1-(5'-Phosphoribosyl)-5-amino-4-imidazolecarboxamide <=> Tetrahydrofolate + 1-(5'-Phosphoribosyl)-5-formamido-4-imidazolecarboxamide (R04560, EC 2.1.2.3). Catalysed by phosphoribosylaminoimidazolecarboxamide formyltransferase / IMP cyclohydrolase: purH (PFLUOLIPICF705310).
11. 1-(5'-Phosphoribosyl)-5-formamido-4-imidazolecarboxamide <=> IMP. IMP + H2O <=> 1-(5'-Phosphoribosyl)-5-formamido-4-imidazolecarboxamide (R01127, EC 3.5.4.10). Catalysed by phosphoribosylaminoimidazolecarboxamide formyltransferase / IMP cyclohydrolase: purH.

Deoxyribonucleotide biosynthesis, ADP/GDP/CDP/UDP => dATP/dGTP/dCTP/dUTP (module M00053, complete in this genome)
1. ADP => dADP. dADP + Thioredoxin disulfide + H2O <=> Thioredoxin + ADP (R02017, EC 1.17.4.1). Catalysed by ribonucleoside-diphosphate reductase alpha chain: PFLUOLIPICF715005; ribonucleoside-diphosphate reductase beta chain: PFLUOLIPICF714785, PFLUOLIPICF724495.
2. dADP <=> dATP. ATP + dADP <=> ADP + dATP (R01137, EC 2.7.4.6). Catalysed by nucleoside-diphosphate kinase: PFLUOLIPICF713300.
3. New starting compound: GDP => dGDP. dGDP + Thioredoxin disulfide + H2O <=> GDP + Thioredoxin (R02019, EC 1.17.4.1). Catalysed by ribonucleoside-diphosphate reductase alpha chain: PFLUOLIPICF715005; ribonucleoside-diphosphate reductase beta chain: PFLUOLIPICF714785, PFLUOLIPICF724495.
4. dGDP <=> dGTP. ATP + dGDP <=> ADP + dGTP (R01857, EC 2.7.4.6). Catalysed by nucleoside-diphosphate kinase: PFLUOLIPICF713300.
5. New starting compound: CDP => dCDP. dCDP + Thioredoxin disulfide + H2O <=> Thioredoxin + CDP (R02024, EC 1.17.4.1). Catalysed by ribonucleoside-diphosphate reductase alpha chain: PFLUOLIPICF715005; ribonucleoside-diphosphate reductase beta chain: PFLUOLIPICF714785, PFLUOLIPICF724495.
6. dCDP => dCTP. ATP + dCDP <=> ADP + dCTP (R02326, EC 2.7.4.6). Catalysed by nucleoside-diphosphate kinase: PFLUOLIPICF713300.
7. New starting compound: UDP => dUDP. dUDP + Thioredoxin disulfide + H2O <=> Thioredoxin + UDP (R02018, EC 1.17.4.1). Catalysed by ribonucleoside-diphosphate reductase alpha chain: PFLUOLIPICF715005; ribonucleoside-diphosphate reductase beta chain: PFLUOLIPICF714785, PFLUOLIPICF724495.
8. dUDP => dUTP. ATP + dUDP <=> ADP + dUTP (R02331, EC 2.7.4.6). Catalysed by nucleoside-diphosphate kinase: PFLUOLIPICF713300.

Adenine ribonucleotide biosynthesis, IMP => ADP,ATP (module M00049, complete in this genome)
1. IMP => N6-(1,2-Dicarboxyethyl)-AMP. Reaction R01135.
2. N6-(1,2-Dicarboxyethyl)-AMP => AMP. N6-(1,2-Dicarboxyethyl)-AMP <=> Fumarate + AMP (R01083, EC 4.3.2.2). Catalysed by adenylosuccinate lyase: PFLUOLIPICF720065.
3. AMP <=> ADP. Reaction R00127 or R00333.
4. ADP <=> ATP. ATP + NDP <=> ADP + Nucleoside triphosphate (R00331, EC 2.7.4.6). Catalysed by nucleoside-diphosphate kinase: PFLUOLIPICF713300.

Guanine ribonucleotide biosynthesis, IMP => GDP,GTP (module M00050, partly present)
1. IMP => Xanthosine 5'-phosphate. Reaction R01130.
2. Xanthosine 5'-phosphate => GMP. ATP + Xanthosine 5'-phosphate + Ammonia <=> AMP + Diphosphate + GMP (R01230, EC 6.3.5.2). Catalysed by GMP synthase (glutamine-hydrolysing): guaA (PFLUOLIPICF713395). Alternatively: ATP + Xanthosine 5'-phosphate + L-Glutamine + H2O <=> AMP + Diphosphate + GMP + L-Glutamate (R01231, EC 6.3.5.2). Catalysed by GMP synthase (glutamine-hydrolysing): guaA.
3. GMP <=> GDP. Reaction R00332.
4. GDP <=> GTP. ATP + GDP <=> ADP + GTP (R00330, EC 2.7.4.6). Catalysed by nucleoside-diphosphate kinase: PFLUOLIPICF713300.

Guanine ribonucleotide degradation, GMP => Urate (module M00959, partly present)
1. GMP => Guanosine. GMP + H2O <=> Guanosine + Orthophosphate (R01227, EC 3.1.3.5, 3.1.3.-). Catalysed by 5'-nucleotidase: PFLUOLIPICF728410; 5'/3'-nucleotidase: PFLUOLIPICF701885; GMP/IMP 5'-nucleotidase: PFLUOLIPICF706925.
2. Guanosine <=> Guanine. Guanosine + Orthophosphate <=> Guanine + alpha-D-Ribose 1-phosphate (R02147, EC 2.4.2.1). Catalysed by purine/pyrimidine-nucleoside phosphorylase: PFLUOLIPICF716730.
3. Guanine => Xanthine. Reaction R01676.
4. Xanthine => Urate. Reaction R02103 or R02107.

Further reactions
  IMP => Inosine. IMP + H2O <=> Inosine + Orthophosphate (R01126, EC 3.1.3.5, 3.1.3.-). Catalysed by 5'-nucleotidase: PFLUOLIPICF728410; 5'/3'-nucleotidase: PFLUOLIPICF701885; GMP/IMP 5'-nucleotidase: PFLUOLIPICF706925.
  AMP => Adenosine. AMP + H2O <=> Adenosine + Orthophosphate (R00183, EC 3.1.3.5). Catalysed by 5'-nucleotidase: PFLUOLIPICF728410; 5'/3'-nucleotidase: PFLUOLIPICF701885.
  Inosine <=> Hypoxanthine. Inosine + Orthophosphate <=> Hypoxanthine + alpha-D-Ribose 1-phosphate (R01863, EC 2.4.2.1). Catalysed by purine/pyrimidine-nucleoside phosphorylase: PFLUOLIPICF716730.
  5-Hydroxy-2-oxo-4-ureido-2,5-dihydro-1H-imidazole-5-carboxylate => (S)-Allantoin. 5-Hydroxy-2-oxo-4-ureido-2,5-dihydro-1H-imidazole-5-carboxylate <=> (S)-Allantoin + CO2 (R06604, EC 4.1.1.97). Catalysed by 2-oxo-4-hydroxy-4-carboxy-5-ureidoimidazoline decarboxylase: PFLUOLIPICF716915.
  1-(5'-Phosphoribosyl)-5-amino-4-imidazolecarboxamide <=> 5-Amino-4-imidazolecarboxyamide. 1-(5'-Phosphoribosyl)-5-amino-4-imidazolecarboxamide + Diphosphate <=> 5-Amino-4-imidazolecarboxyamide + 5-Phospho-alpha-D-ribose 1-diphosphate (R04378, EC 2.4.2.7). Catalysed by adenine phosphoribosyltransferase: PFLUOLIPICF715770.
  dAMP <=> Deoxyadenosine. dAMP + H2O <=> Deoxyadenosine + Orthophosphate (R02088, EC 3.1.3.5, 3.1.3.89). Catalysed by 5'-nucleotidase: PFLUOLIPICF728410; 5'/3'-nucleotidase: PFLUOLIPICF701885; 5'-nucleotidase: PFLUOLIPICF722215.
  AMP <=> Adenine. AMP + Diphosphate <=> Adenine + 5-Phospho-alpha-D-ribose 1-diphosphate (R00190, EC 2.4.2.7). Catalysed by adenine phosphoribosyltransferase: PFLUOLIPICF715770.
  Adenosine <=> Adenine. Adenosine + Orthophosphate <=> Adenine + alpha-D-Ribose 1-phosphate (R01561, EC 2.4.2.1). Catalysed by purine/pyrimidine-nucleoside phosphorylase: PFLUOLIPICF716730.
  Xanthosine 5'-phosphate => Xanthosine. Xanthosine 5'-phosphate + H2O <=> Xanthosine + Orthophosphate (R02719, EC 3.1.3.5). Catalysed by 5'-nucleotidase: PFLUOLIPICF728410; 5'/3'-nucleotidase: PFLUOLIPICF701885.
  Xanthosine <=> Xanthine. Xanthosine + Orthophosphate <=> Xanthine + alpha-D-Ribose 1-phosphate (R02297, EC 2.4.2.1). Catalysed by purine/pyrimidine-nucleoside phosphorylase: PFLUOLIPICF716730.
  Urea => HCO3- + Ammonia. Urea + 2 H2O <=> HCO3- + 2 Ammonia (R13420, EC 3.5.1.5). Catalysed by urease subunit alpha: ureC (PFLUOLIPICF705475); urease subunit beta: ureB (PFLUOLIPICF705470); urease subunit gamma: ureA (PFLUOLIPICF705455).
  ATP => AMP. ATP + H2O <=> AMP + Diphosphate (R00087, EC 3.6.1.9). Catalysed by nucleoside triphosphate diphosphatase: PFLUOLIPICF716190.
  3',5'-Cyclic AMP => AMP. 3',5'-Cyclic AMP + H2O <=> AMP (R00191, EC 3.1.4.53). Catalysed by 3',5'-cyclic-AMP phosphodiesterase: PFLUOLIPICF705860, PFLUOLIPICF721155.
  dGMP <=> Deoxyguanosine. dGMP + H2O <=> Deoxyguanosine + Orthophosphate (R01968, EC 3.1.3.5, 3.1.3.89). Catalysed by 5'-nucleotidase: PFLUOLIPICF728410; 5'/3'-nucleotidase: PFLUOLIPICF701885; 5'-nucleotidase: PFLUOLIPICF722215.
  N6-Succino-2-amino-2'-deoxyadenylate => dZMP. N6-Succino-2-amino-2'-deoxyadenylate <=> dZMP + Fumarate (R12851, EC 4.3.2.2). Catalysed by adenylosuccinate lyase: PFLUOLIPICF720065.
  dZDP => dZTP. dZDP + ATP <=> dZTP + ADP (R12853, EC 2.7.4.6). Catalysed by nucleoside-diphosphate kinase: PFLUOLIPICF713300.
  GTP => GMP. GTP + H2O <=> GMP + Diphosphate (R00426, EC 3.6.1.9). Catalysed by nucleoside triphosphate diphosphatase: PFLUOLIPICF716190.
  GTP => Guanosine 3'-diphosphate 5'-triphosphate. ATP + GTP <=> AMP + Guanosine 3'-diphosphate 5'-triphosphate (R00429, EC 2.7.6.5). Catalysed by GTP diphosphokinase / guanosine-3',5'-bis(diphosphate) 3'-diphosphatase: PFLUOLIPICF708955.
  Guanosine 3'-diphosphate 5'-triphosphate <=> Guanosine 3',5'-bis(diphosphate). Guanosine 3'-diphosphate 5'-triphosphate + H2O <=> Guanosine 3',5'-bis(diphosphate) + Orthophosphate (R03409, EC 3.6.1.11, 3.6.1.40). Catalysed by exopolyphosphatase / guanosine-5'-triphosphate,3'-diphosphate pyrophosphatase: PFLUOLIPICF709360.
  Guanosine 3',5'-bis(diphosphate) <=> GDP. Guanosine 3',5'-bis(diphosphate) + H2O <=> GDP + Diphosphate (R00336, EC 3.1.7.2). Catalysed by GTP diphosphokinase / guanosine-3',5'-bis(diphosphate) 3'-diphosphatase: PFLUOLIPICF708955.
  IDP <=> ITP. ATP + IDP <=> ADP + ITP (R00722, EC 2.7.4.6). Catalysed by nucleoside-diphosphate kinase: PFLUOLIPICF713300.
  ITP => IMP. ITP + H2O <=> IMP + Diphosphate (R00720, EC 3.6.1.66, 3.6.1.8). Catalysed by nucleoside triphosphate diphosphatase: PFLUOLIPICF716190.
  dIDP <=> dITP. ATP + dIDP <=> ADP + dITP (R03530, EC 2.7.4.6). Catalysed by nucleoside-diphosphate kinase: PFLUOLIPICF713300.
  3'-AMP => Adenosine. 3'-AMP + H2O <=> Adenosine + Orthophosphate (R01562, EC 3.1.3.6). Catalysed by 5'/3'-nucleotidase: PFLUOLIPICF701885.
  Guanosine 3'-phosphate => Guanosine. Guanosine 3'-phosphate + H2O <=> Guanosine + Orthophosphate (R02148, EC 3.1.3.6). Catalysed by 5'/3'-nucleotidase: PFLUOLIPICF701885.
  Sulfate => Adenylyl sulfate. ATP + Sulfate <=> Diphosphate + Adenylyl sulfate (R00529, EC 2.7.7.4). Catalysed by bifunctional enzyme CysN/CysC: PFLUOLIPICF704515; sulfate adenylyltransferase subunit 2: PFLUOLIPICF704520.
  Adenylyl sulfate => 3'-Phosphoadenylyl sulfate. ATP + Adenylyl sulfate <=> ADP + 3'-Phosphoadenylyl sulfate (R00509, EC 2.7.1.25). Catalysed by adenylylsulfate kinase: PFLUOLIPICF727130; bifunctional enzyme CysN/CysC: PFLUOLIPICF704515.

Modules complete in this genome
  De novo purine biosynthesis, PRPP + glutamine => IMP (M00048)
  Adenine ribonucleotide biosynthesis, IMP => ADP,ATP (M00049)
  Deoxyribonucleotide biosynthesis, ADP/GDP/CDP/UDP => dATP/dGTP/dCTP/dUTP (M00053)
